CG (cumbof/muODE): 8-amino-7-oxononanoate biosynthesis I
Organism: an organism or community that the file does not name
76 reactions and 7 genes.

1. 6-Carboxyhexanoyl-CoA:L-alanine C-carboxyhexanoyltransferase (decarboxylating) (rxn02297_c0), EC 2.3.1.47
   H+ + L-Alanine + Pimeloyl-CoA → CO2 + CoA + 8-Amino-7-oxononanoate  (cytosol)
   Genes: CP102272_1_1950

2. Dodecanoyl-[acyl-carrier protein]:malonyl-CoA C-acyltransferase(decarboxylating, oxoacyl- and enoyl-reducing) (rxn05324_c0), EC 1.3.1.9
   H+ + NADH + (2E)-Dodecenoyl-[acp] → NAD + Dodecanoyl-ACP  (cytosol)
   Genes: CP102272_1_292 or CP102272_1_3708 or CP102272_1_5391

3. dodecanoyl-[acyl-carrier-protein]:malonyl-[acyl-carrier-protein] C-acyltransferase (decarboxylating) (rxn05345_c0), EC 2.3.1.179, 2.3.1.41
   H+ + Dodecanoyl-ACP + Malonyl-acyl-carrierprotein- → CO2 + 3-oxotetradecanoyl-acp + ACP  (cytosol)
   Genes: CP102272_1_292 or CP102272_1_3708 or CP102272_1_5388 or CP102272_1_5389 or CP102272_1_5393

4. (3R)-3-Hydroxytetradecanoyl-[acyl-carrier-protein]:NADP+ oxidoreductase (rxn05342_c0), EC 1.1.1.100
   NADP + HMA ⇌ H+ + NADPH + 3-oxotetradecanoyl-acp  (cytosol)
   Genes: CP102272_1_292 or CP102272_1_3708 or CP102272_1_5389

5. (3R)-3-Hydroxybutanoyl-[acyl-carrier-protein] hydro-lyase (rxn05329_c0), EC 4.2.1.59
   (R)-3-Hydroxybutanoyl-[acyl-carrier protein] → H2O + But-2-enoyl-[acyl-carrier protein]  (cytosol)

6. Butyryl-[acyl-carrier protein]:malonyl-CoA C-acyltransferase(decarboxylating, oxoacyl- and enoyl-reducing) (rxn05322_c0), EC 1.3.1.9
   H+ + NADH + But-2-enoyl-[acyl-carrier protein] → NAD + Butyryl-ACP  (cytosol)
   Genes: CP102272_1_292 or CP102272_1_3708 or CP102272_1_5391

7. butyryl-[acyl-carrier protein]:malonyl-[acyl-carrier-protein] C-acyltransferase (decarboxylating) (rxn05346_c0), EC 2.3.1.179, 2.3.1.41
   H+ + Butyryl-ACP + Malonyl-acyl-carrierprotein- → CO2 + 3-Oxohexanoyl-[acp] + ACP  (cytosol)
   Genes: CP102272_1_292 or CP102272_1_3708 or CP102272_1_5388 or CP102272_1_5389 or CP102272_1_5393

8. (3R)-3-Hydroxyhexanoyl-[acyl-carrier-protein]:NADP+ oxidoreductase (rxn05337_c0), EC 1.1.1.100
   NADP + D-3-Hydroxyhexanoyl-[acp] ⇌ H+ + NADPH + 3-Oxohexanoyl-[acp]  (cytosol)
   Genes: CP102272_1_292 or CP102272_1_3708 or CP102272_1_5389

9. 3-hydroxyacyl-[acyl-carrier-protein] dehydratase (n-C4:0) (rxn07981_c0), EC 4.2.1.59
   (R)-3-Hydroxyacyl-[acyl-carrier protein] ⇌ H2O + But-2-enoyl-[acyl-carrier protein]  (cytosol)

10. (3R)-3-Hydroxybutanoyl-[acyl-carrier-protein] hydro-lyase (rxn05330_c0), EC 2.3.1.85, 2.3.1.86
   D-3-Hydroxyhexanoyl-[acp] ⇌ H2O + (2E)-Hexenoyl-[acp]  (cytosol)
   Genes: CP102272_1_292 or CP102272_1_3708 or CP102272_1_5389

11. Hexanoyl-[acyl-carrier protein]:malonyl-CoA C-acyltransferase(decarboxylating, oxoacyl- and enoyl-reducing) (rxn05326_c0), EC 1.3.1.9
   H+ + NADH + (2E)-Hexenoyl-[acp] → NAD + Hexanoyl-ACP  (cytosol)
   Genes: CP102272_1_292 or CP102272_1_3708 or CP102272_1_5391

12. hexanoyl-[acyl-carrier protein]:malonyl-[acyl-carrier-protein] C-acyltransferase (decarboxylating) (rxn05350_c0), EC 2.3.1.179, 2.3.1.41
   H+ + Hexanoyl-ACP + Malonyl-acyl-carrierprotein- → CO2 + 3-oxooctanoyl-acp + ACP  (cytosol)
   Genes: CP102272_1_292 or CP102272_1_3708 or CP102272_1_5388 or CP102272_1_5389 or CP102272_1_5393

13. (3R)-3-Hydroxyoctanoyl-[acyl-carrier-protein]:NADP+ oxidoreductase (rxn05341_c0), EC 1.1.1.100
   NADP + (R)-3-Hydroxyoctanoyl-[acyl-carrier protein] ⇌ H+ + NADPH + 3-oxooctanoyl-acp  (cytosol)
   Genes: CP102272_1_292 or CP102272_1_3708 or CP102272_1_5389

14. (3R)-3-Hydroxypalmitoyl-[acyl-carrier-protein] hydro-lyase (rxn05332_c0), EC 2.3.1.85, 2.3.1.86
   R-3-hydroxypalmitoyl-acyl-carrierprotein- ⇌ H2O + (2E)-Hexadecenoyl-[acp]  (cytosol)
   Genes: CP102272_1_292 or CP102272_1_3708 or CP102272_1_5389

15. Hexadecanoyl-[acyl-carrier protein]:malonyl-CoA C-acyltransferase(decarboxylating, oxoacyl- and enoyl-reducing) (rxn05328_c0), EC 1.3.1.9
   H+ + NADH + (2E)-Hexadecenoyl-[acp] → NAD + hexadecanoyl-acp  (cytosol)
   Genes: CP102272_1_292 or CP102272_1_3708 or CP102272_1_5391

16. trans hexadecenoyl-[acp] reductase (rxn08392_c0), EC 1.3.1.9
   H+ + NADH + (2E)-Hexadecenoyl-[acp] → NAD + Palmitoyl-ACP  (cytosol)
   Genes: CP102272_1_5391

17. 3-oxoacyl-[acyl-carrier-protein] synthase (n-C18:0) (rxn08001_c0), EC 2.3.1.179, 2.3.1.41
   H+ + Malonyl-acyl-carrierprotein- + Palmitoyl-ACP → CO2 + ACP + 3-Oxooctadecanoyl-[acyl-carrier protein]  (cytosol)
   Genes: CP102272_1_5388

18. 3-oxoacyl-[acyl-carrier-protein] reductase (n-C18:0) (rxn07992_c0), EC 1.1.1.100
   H+ + NADPH + 3-Oxooctadecanoyl-[acyl-carrier protein] ⇌ NADP + R-3-Hydroxyoctadecanoyl-acyl-carrierprotein-  (cytosol)
   Genes: CP102272_1_5389

19. 3-hydroxyacyl-[acyl-carrier-protein] dehydratase (n-C18:0) (rxn07979_c0), EC 4.2.1.59
   R-3-Hydroxyoctadecanoyl-acyl-carrierprotein- → H2O + trans-octadec-2-enoyl-[acyl-carrier protein]  (cytosol)

20. (3R)-3-Hydroxybutanoyl-[acyl-carrier-protein] hydro-lyase (rxn05334_c0), EC 2.3.1.85, 2.3.1.86
   (R)-3-Hydroxyoctanoyl-[acyl-carrier protein] → H2O + (2E)-Octenoyl-[acp]  (cytosol)
   Genes: CP102272_1_292 or CP102272_1_3708 or CP102272_1_5389

21. Octanoyl-[acyl-carrier protein]:malonyl-CoA C-acyltransferase(decarboxylating, oxoacyl- and enoyl-reducing) (rxn05325_c0), EC 1.3.1.9
   H+ + NADH + (2E)-Octenoyl-[acp] → NAD + Octanoyl-ACP  (cytosol)
   Genes: CP102272_1_292 or CP102272_1_3708 or CP102272_1_5391

22. Octanoyl-[acyl-carrier protein]:malonyl-[acyl-carrier-protein] C-acyltransferase (decarboxylating) (rxn05343_c0), EC 2.3.1.179, 2.3.1.41
   H+ + Octanoyl-ACP + Malonyl-acyl-carrierprotein- → CO2 + 3-oxodecanoyl-acp + ACP  (cytosol)
   Genes: CP102272_1_292 or CP102272_1_3708 or CP102272_1_5388 or CP102272_1_5389 or CP102272_1_5393

23. (3R)-3-Hydroxydecanoyl-[acyl-carrier-protein]:NADP+ oxidoreductase (rxn05338_c0), EC 1.1.1.100
   H+ + NADPH + 3-oxodecanoyl-acp → NADP + (R)-3-Hydroxydecanoyl-[acyl-carrier protein]  (cytosol)
   Genes: CP102272_1_292 or CP102272_1_3708 or CP102272_1_5389

24. (3R)-3-Hydroxybutanoyl-[acyl-carrier-protein] hydro-lyase (rxn05333_c0), EC 2.3.1.85, 2.3.1.86
   (R)-3-Hydroxydecanoyl-[acyl-carrier protein] ⇌ H2O + (2E)-Decenoyl-[acp]  (cytosol)
   Genes: CP102272_1_292 or CP102272_1_3708 or CP102272_1_5389

25. Decanoyl-[acyl-carrier protein]:malonyl-CoA C-acyltransferase(decarboxylating, oxoacyl- and enoyl-reducing) (rxn05327_c0), EC 1.3.1.9
   H+ + NADH + (2E)-Decenoyl-[acp] → NAD + Decanoyl-ACP  (cytosol)
   Genes: CP102272_1_292 or CP102272_1_3708 or CP102272_1_5391

26. Decanoyl-[acyl-carrier protein]:malonyl-[acyl-carrier-protein] C-acyltransferase (decarboxylating) (rxn05348_c0), EC 2.3.1.179, 2.3.1.41
   H+ + Decanoyl-ACP + Malonyl-acyl-carrierprotein- → CO2 + 3-oxododecanoyl-acp + ACP  (cytosol)
   Genes: CP102272_1_292 or CP102272_1_3708 or CP102272_1_5388 or CP102272_1_5389 or CP102272_1_5393

27. (3R)-3-Hydroxydodecanoyl-[acyl-carrier-protein]:NADP+ oxidoreductase (rxn05340_c0), EC 1.1.1.100
   NADP + D-3-Hydroxydodecanoyl-[acp] ⇌ H+ + NADPH + 3-oxododecanoyl-acp  (cytosol)
   Genes: CP102272_1_292 or CP102272_1_3708 or CP102272_1_5389

28. (3R)-3-Hydroxypalmitoyl-[acyl-carrier-protein] hydro-lyase (rxn05335_c0), EC 2.3.1.85, 2.3.1.86
   HMA ⇌ H2O + (2E)-Tetradecenoyl-[acp]  (cytosol)
   Genes: CP102272_1_292 or CP102272_1_3708 or CP102272_1_5389

29. Tetradecanoyl-[acyl-carrier protein]:malonyl-CoA C-acyltransferase(decarboxylating, oxoacyl- and enoyl-reducing) (rxn05323_c0), EC 1.3.1.9
   H+ + NADH + (2E)-Tetradecenoyl-[acp] → NAD + Myristoyl-ACP  (cytosol)
   Genes: CP102272_1_292 or CP102272_1_3708 or CP102272_1_5391

30. Tetradecanoyl-[acyl-carrier protein]:malonyl-[acyl-carrier-protein] C-acyltransferase (decarboxylating) (rxn05344_c0), EC 2.3.1.179, 2.3.1.41
   H+ + Myristoyl-ACP + Malonyl-acyl-carrierprotein- → CO2 + 3-oxohexadecanoyl-acp + ACP  (cytosol)
   Genes: CP102272_1_292 or CP102272_1_3708 or CP102272_1_5388 or CP102272_1_5389 or CP102272_1_5393

31. (3R)-3-Hydroxypalmitoyl-[acyl-carrier-protein]:NADP+ oxidoreductase (rxn05336_c0), EC 1.1.1.100
   NADP + R-3-hydroxypalmitoyl-acyl-carrierprotein- ⇌ H+ + NADPH + 3-oxohexadecanoyl-acp  (cytosol)
   Genes: CP102272_1_292 or CP102272_1_3708 or CP102272_1_5389

32. (3R)-3-Hydroxybutanoyl-[acyl-carrier protein]:NADP+ oxidoreductase (rxn05339_c0), EC 1.1.1.100
   NADP + (R)-3-Hydroxybutanoyl-[acyl-carrier protein] ⇌ H+ + NADPH + Acetoacetyl-ACP  (cytosol)
   Genes: CP102272_1_292 or CP102272_1_3708 or CP102272_1_5389

33. Acyl-[acyl-carrier-protein]:malonyl-[acyl-carrier-protein] C-acyltransferase (decarboxylating) (rxn05347_c0), EC 2.3.1.179, 2.3.1.41
   H+ + Malonyl-acyl-carrierprotein- + Acetyl-ACP → CO2 + Acetoacetyl-ACP + ACP  (cytosol)
   Genes: CP102272_1_292 or CP102272_1_3708 or CP102272_1_5388 or CP102272_1_5389 or CP102272_1_5393

34. 4-methyl-3-oxo-hexanoyl-ACP:NADP+ oxidoreductase (rxn05360_c0), EC 1.1.1.100
   H+ + NADPH + 4-methyl-3-oxo-hexanoyl-ACP ⇌ NADP + 4-methyl-3-hydroxy-hexanoyl-ACP  (cytosol)
   Genes: CP102272_1_5389

35. 6-methyl-3-oxo-octanoyl-ACP:NADP+ oxidoreductase (rxn05364_c0), EC 1.1.1.100
   H+ + NADPH + 6-methyl-3-oxo-octanoyl-ACP ⇌ NADP + 6-methyl-3-hydroxy-octanoyl-ACP  (cytosol)
   Genes: CP102272_1_5389

36. 8-methyl-3-oxo-decanoyl-ACP:NADP+ oxidoreductase (rxn05368_c0), EC 1.1.1.100
   H+ + NADPH + 8-methyl-3-oxo-decanoyl-ACP ⇌ NADP + 8-methyl-3-hydroxy-decanoyl-ACP  (cytosol)
   Genes: CP102272_1_5389

37. 10-methyl-3-oxo-dodecanoyl-ACP:NADP+ oxidoreductase (rxn05372_c0), EC 1.1.1.100
   H+ + NADPH + 10-methyl-3-oxo-dodecanoyl-ACP ⇌ NADP + 10-methyl-3-hydroxy-dodecanoyl-ACP  (cytosol)
   Genes: CP102272_1_5389

38. 12-methyl-3-oxo-tetra-decanoyl-ACP:NADP+ oxidoreductase (rxn05376_c0), EC 1.1.1.100
   H+ + NADPH + 12-methyl-3-oxo-tetra-decanoyl-ACP ⇌ NADP + 12-methyl-3-hydroxy-tetra-decanoyl-ACP  (cytosol)
   Genes: CP102272_1_5389

39. 14-methyl-3-oxo-hexa-decanoyl-ACP:NADP+ oxidoreductase (rxn05380_c0), EC 1.1.1.100
   H+ + NADPH + 14-methyl-3-oxo-hexa-decanoyl-ACP ⇌ NADP + 14-methyl-3-hydroxy-hexa-decanoyl-ACP  (cytosol)
   Genes: CP102272_1_5389

40. 5-methyl-3-oxo-hexanoyl-ACP:NADP+ oxidoreductase (rxn05385_c0), EC 1.1.1.100
   H+ + NADPH + 5-methyl-3-oxo-hexanoyl-ACP ⇌ NADP + 5-methyl-3-hydroxy-hexanoyl-ACP  (cytosol)
   Genes: CP102272_1_5389

41. 7-methyl-3-oxo-octanoyl-ACP:NADP+ oxidoreductase (rxn05389_c0), EC 1.1.1.100
   H+ + NADPH + 7-methyl-3-oxo-octanoyl-ACP ⇌ NADP + 7-methyl-3-hydroxy-octanoyl-ACP  (cytosol)
   Genes: CP102272_1_5389

42. 9-methyl-3-oxo-decanoyl-ACP:NADP+ oxidoreductase (rxn05393_c0), EC 1.1.1.100
   H+ + NADPH + 9-methyl-3-oxo-decanoyl-ACP ⇌ NADP + 9-methyl-3-hydroxy-decanoyl-ACP  (cytosol)
   Genes: CP102272_1_5389

43. 11-methyl-3-oxo-dodecanoyl-ACP:NADP+ oxidoreductase (rxn05397_c0), EC 1.1.1.100
   H+ + NADPH + 11-methyl-3-oxo-dodecanoyl-ACP ⇌ NADP + 11-methyl-3-hydroxy-dodecanoyl-ACP  (cytosol)
   Genes: CP102272_1_5389

44. 13-methyl-3-oxo-tetra-decanoyl-ACP:NADP+ oxidoreductase (rxn05401_c0), EC 1.1.1.100
   H+ + NADPH + 13-methyl-3-oxo-tetra-decanoyl-ACP ⇌ NADP + 13-methyl-3-hydroxy-tetra-decanoyl-ACP  (cytosol)
   Genes: CP102272_1_5389

45. 15-methyl-3-oxo-hexa-decanoyl-ACP:NADP+ oxidoreductase (rxn05405_c0), EC 1.1.1.100
   H+ + NADPH + 15-methyl-3-oxo-hexa-decanoyl-ACP ⇌ NADP + 15-methyl-3-hydroxy-hexa-decanoyl-ACP  (cytosol)
   Genes: CP102272_1_5389

46. 4-methyl-3-oxo-pentanoyl-ACP:NADP+ oxidoreductase (rxn05410_c0), EC 1.1.1.100
   H+ + NADPH + 4-methyl-3-oxo-pentanoyl-ACP ⇌ NADP + 4-methyl-3-hydroxy-pentanoyl-ACP  (cytosol)
   Genes: CP102272_1_5389

47. 6-methyl-3-oxo-heptanoyl-ACP:NADP+ oxidoreductase (rxn05414_c0), EC 1.1.1.100
   H+ + NADPH + 6-methyl-3-oxo-heptanoyl-ACP ⇌ NADP + 6-methyl-3-hydroxy-heptanoyl-ACP  (cytosol)
   Genes: CP102272_1_5389

48. 8-methyl-3-oxo-nonanoyl-ACP:NADP+ oxidoreductase (rxn05418_c0), EC 1.1.1.100
   H+ + NADPH + 8-methyl-3-oxo-nonanoyl-ACP ⇌ NADP + 8-methyl-3-hydroxy-nonanoyl-ACP  (cytosol)
   Genes: CP102272_1_5389

49. 10-methyl-3-oxo-undecanoyl-ACP:NADP+ oxidoreductase (rxn05422_c0), EC 1.1.1.100
   H+ + NADPH + 10-methyl-3-oxo-undecanoyl-ACP ⇌ NADP + 10-methyl-3-hydroxy-undecanoyl-ACP  (cytosol)
   Genes: CP102272_1_5389

50. 12-methyl-3-oxo-tridecanoyl-ACP:NADP+ oxidoreductase (rxn05426_c0), EC 1.1.1.100
   H+ + NADPH + 12-methyl-3-oxo-tridecanoyl-ACP ⇌ NADP + 12-methyl-3-hydroxy-tridecanoyl-ACP  (cytosol)
   Genes: CP102272_1_5389

51. 14-methyl-3-oxo-pentadecanoyl-ACP:NADP+ oxidoreductase (rxn05430_c0), EC 1.1.1.100
   H+ + NADPH + 14-methyl-3-oxo-pentadecanoyl-ACP ⇌ NADP + 14-methyl-3-hydroxy-pentadecanoyl-ACP  (cytosol)
   Genes: CP102272_1_5389

52. 3-Hydroxyoctodecanoyl-ACP:NADP+ oxidoreductase (rxn05461_c0), EC 1.1.1.100
   H+ + NADPH + 3-Oxooctodecanoyl-ACP ⇌ NADP + 3-Hydroxyoctodecanoyl-ACP  (cytosol)
   Genes: CP102272_1_5389

53. acyl-[acyl-carrier-protein]:NAD+ oxidoreductase (rxn05994_c0), EC 1.3.1.9
   H+ + NADH + trans-2,3-Dehydroacyl-[acyl-carrier protein] → NAD + Acyl-[acyl-carrier protein]  (cytosol)
   Genes: CP102272_1_5391

54. (3R)-3-Hydroxypalmitoyl-[acyl-carrier protein] hydro-lyase (rxn06698_c0), EC 4.2.1.59
   R-3-hydroxypalmitoyl-acyl-carrierprotein- ⇌ H2O + 2-Hexadecenoyl-[acyl-carrier protein]  (cytosol)

55. rxn07579 (rxn07579_c0), EC 1.3.1.9
   H+ + NADH + (2E)-Octadecenoyl-[acp] → NAD + Stearoyl-[acyl-carrier protein]  (cytosol)
   Genes: CP102272_1_5391

56. 3-oxoacyl-[acyl-carrier-protein] synthase (n-C12:1) (rxn07997_c0), EC 2.3.1.179, 2.3.1.41
   H+ + Malonyl-acyl-carrierprotein- + cis-dec-3-enoyl-[acyl-carrier protein] → CO2 + ACP + 3-oxo-cis-dodec-5-enoyl-[acyl-carrier protein]  (cytosol)
   Genes: CP102272_1_5388

57. 3-oxoacyl-[acyl-carrier-protein] reductase (n-C12:1) (rxn07987_c0), EC 1.1.1.100
   H+ + NADPH + 3-oxo-cis-dodec-5-enoyl-[acyl-carrier protein] ⇌ NADP + (R)-3-hydroxy-cis-dodec-5-enoyl-[acyl-carrier protein]  (cytosol)
   Genes: CP102272_1_5389

58. 3-hydroxyacyl-[acyl-carrier-protein] dehydratase (n-C12:1) (rxn07976_c0), EC 4.2.1.59
   (R)-3-hydroxy-cis-dodec-5-enoyl-[acyl-carrier protein] → H2O + trans-3-cis-5-dodecenoyl-[acyl-carrier protein]  (cytosol)

59. enoyl-[acyl-carrier-protein] reductase (NADH) (n-C12:1) (rxn08386_c0), EC 1.3.1.9
   H+ + NADH + trans-3-cis-5-dodecenoyl-[acyl-carrier protein] ⇌ NAD + cis-dodec-5-enoyl-[acyl-carrier protein]  (cytosol)
   Genes: CP102272_1_5391

60. 3-oxoacyl-[acyl-carrier-protein] synthase (n-C14:1) (rxn07998_c0), EC 2.3.1.179, 2.3.1.41
   H+ + Malonyl-acyl-carrierprotein- + cis-dodec-5-enoyl-[acyl-carrier protein] → CO2 + ACP + 3-oxo-cis-myristol-7-eoyl-[acyl-carrier protein]  (cytosol)
   Genes: CP102272_1_5388

61. 3-oxoacyl-[acyl-carrier-protein] reductase (n-C14:1) (rxn07989_c0), EC 1.1.1.100
   H+ + NADPH + 3-oxo-cis-myristol-7-eoyl-[acyl-carrier protein] ⇌ NADP + (R)-3-hydroxy-cis-myristol-7-eoyl-[acyl-carrier protein]  (cytosol)
   Genes: CP102272_1_5389

62. 3-hydroxyacyl-[acyl-carrier-protein] dehydratase (n-C14:1) (rxn07977_c0), EC 4.2.1.59
   (R)-3-hydroxy-cis-myristol-7-eoyl-[acyl-carrier protein] → H2O + trans-3-cis-7-myristoleoyl-[acyl-carrier protein]  (cytosol)

63. enoyl-[acyl-carrier-protein] reductase (NADH) (n-C14:1) (rxn08390_c0), EC 1.3.1.9
   H+ + NADH + trans-3-cis-7-myristoleoyl-[acyl-carrier protein] ⇌ NAD + Tetradecenoyl-ACP  (cytosol)
   Genes: CP102272_1_5391

64. 3-oxoacyl-[acyl-carrier-protein] synthase (n-C16:1) (rxn08000_c0), EC 2.3.1.179, 2.3.1.41
   H+ + Malonyl-acyl-carrierprotein- + Tetradecenoyl-ACP → CO2 + ACP + 3-oxo-cis-palm-9-eoyl-[acyl-carrier protein]  (cytosol)
   Genes: CP102272_1_5388

65. 3-oxoacyl-[acyl-carrier-protein] reductase (n-C16:1) (rxn07991_c0), EC 1.1.1.100
   H+ + NADPH + 3-oxo-cis-palm-9-eoyl-[acyl-carrier protein] ⇌ NADP + (R)-3-hydroxy-cis-palm-9-eoyl-[acyl-carrier protein]  (cytosol)
   Genes: CP102272_1_5389

66. 3-hydroxyacyl-[acyl-carrier-protein] dehydratase (n-C16:1) (rxn07978_c0), EC 4.2.1.59
   (R)-3-hydroxy-cis-palm-9-eoyl-[acyl-carrier protein] → H2O + trans-3-cis-9-palmitoleoyl-[acyl-carrier protein]  (cytosol)

67. enoyl-[acyl-carrier-protein] reductase (NADH) (n-C16:1) (rxn08394_c0), EC 1.3.1.9
   H+ + NADH + trans-3-cis-9-palmitoleoyl-[acyl-carrier protein] ⇌ NAD + Hexadecenoyl-ACP  (cytosol)
   Genes: CP102272_1_5391

68. 3-oxoacyl-[acyl-carrier-protein] synthase (n-C18:1) (rxn08002_c0), EC 2.3.1.179, 2.3.1.41
   H+ + Malonyl-acyl-carrierprotein- + Hexadecenoyl-ACP → CO2 + ACP + 3-oxo-cis-vacc-11-enoyl-[acyl-carrier protein]  (cytosol)
   Genes: CP102272_1_5388

69. 3-oxoacyl-[acyl-carrier-protein] reductase (n-C18:1) (rxn07993_c0), EC 1.1.1.100
   H+ + NADPH + 3-oxo-cis-vacc-11-enoyl-[acyl-carrier protein] ⇌ NADP + (R)-3-hydroxy-cis-vacc-11-enoyl-[acyl-carrier protein]  (cytosol)
   Genes: CP102272_1_5389

70. 3-hydroxyacyl-[acyl-carrier-protein] dehydratase (n-C18:1) (rxn07980_c0), EC 4.2.1.59
   (R)-3-hydroxy-cis-vacc-11-enoyl-[acyl-carrier protein] → H2O + trans-3-cis-11-vacceoyl-[acyl-carrier protein]  (cytosol)

71. enoyl-[acyl-carrier-protein] reductase (NADH) (n-C18:1) (rxn08398_c0), EC 1.3.1.9
   H+ + NADH + trans-3-cis-11-vacceoyl-[acyl-carrier protein] ⇌ NAD + Octadecenoyl-ACP  (cytosol)
   Genes: CP102272_1_5391

72. b-ketoacyl synthetase (Iso-C14:0) (rxn13667_c0), EC 2.3.1.179, 2.3.1.41
   12 H+ + 8 NADPH + 4 Malonyl-acyl-carrierprotein- + Iso-C6:0 ACP → 4 H2O + 4 CO2 + 8 NADP + 4 ACP + Iso-C14:0 ACP  (cytosol)
   Genes: CP102272_1_5388

73. b-ketoacyl synthetase (Iso-C15:0) (rxn13668_c0), EC 2.3.1.179, 2.3.1.41
   12 H+ + 8 NADPH + 4 Malonyl-acyl-carrierprotein- + Iso-C7:0 ACP → 4 H2O + 4 CO2 + 8 NADP + 4 ACP + iso-C15:0 ACP  (cytosol)
   Genes: CP102272_1_5388

74. b-ketoacyl synthetase (C15:0) (rxn13669_c0), EC 2.3.1.179, 2.3.1.41
   15 H+ + 10 NADPH + 5 Malonyl-acyl-carrierprotein- + Fatty Acid (n-C5:0 ACP) → 5 H2O + 5 CO2 + 10 NADP + 5 ACP + pentadecanoyl-ACP (n-C15:0ACP)  (cytosol)
   Genes: CP102272_1_5388

75. b-ketoacyl synthetase (Iso-C16:0) (rxn13671_c0), EC 2.3.1.179, 2.3.1.41
   15 H+ + 10 NADPH + 5 Malonyl-acyl-carrierprotein- + Iso-C6:0 ACP → 5 H2O + 5 CO2 + 10 NADP + 5 ACP + Iso-C16:0 ACP  (cytosol)
   Genes: CP102272_1_5388

76. b-ketoacyl synthetase (C17:0) (rxn13673_c0), EC 2.3.1.179, 2.3.1.41
   18 H+ + 12 NADPH + 6 Malonyl-acyl-carrierprotein- + Fatty Acid (n-C5:0 ACP) → 6 H2O + 6 CO2 + 12 NADP + 6 ACP + heptadecanoyl-ACP (n-C17:0ACP)  (cytosol)
   Genes: CP102272_1_5388